# Microbial metabolism in diverse environments - Leishmania martiniquensis
KEGG pathway lmat01120
Organism: Leishmania martiniquensis (Eukaryotes > Protists > Euglenozoa > Kinetoplasts)
Derived from the reference map by orthology, which does not show that the pathway is active here.
Class: Pathway map

Pentose phosphate pathway, oxidative phase, glucose-6P => ribulose-5P (module M00006, complete in this genome)
1) beta-D-Glucose 6-phosphate <=> D-Glucono-1,5-lactone 6-phosphate. beta-D-Glucose 6-phosphate + NADP+ <=> D-Glucono-1,5-lactone 6-phosphate + NADPH + H+ (R02736, EC 1.1.1.363, 1.1.1.49). Catalysed by glucose-6-phosphate 1-dehydrogenase: LSCM1_02066 (92512172). Alternatively: beta-D-Glucose 6-phosphate + NAD+ <=> D-Glucono-1,5-lactone 6-phosphate + NADH + H+ (R10907, EC 1.1.1.363). Catalysed by glucose-6-phosphate 1-dehydrogenase: LSCM1_02066.
2) D-Glucono-1,5-lactone 6-phosphate <=> 6-Phospho-D-gluconate. D-Glucono-1,5-lactone 6-phosphate + H2O <=> 6-Phospho-D-gluconate (R02035, EC 3.1.1.31). Catalysed by 6-phosphogluconolactonase: LSCM1_04287 (92514311).
3) 6-Phospho-D-gluconate <=> D-Ribulose 5-phosphate. 6-Phospho-D-gluconate + NADP+ <=> D-Ribulose 5-phosphate + CO2 + NADPH + H+ (R01528, EC 1.1.1.44). Catalysed by 6-phosphogluconate dehydrogenase: LSCM1_01093 (92511231). Alternatively: 6-Phospho-D-gluconate + NAD+ <=> D-Ribulose 5-phosphate + CO2 + NADH + H+ (R10221, EC 1.1.1.343). Catalysed by 6-phosphogluconate dehydrogenase: LSCM1_01093.

Pentose phosphate pathway (Pentose phosphate cycle) (module M00004, partly present)
1) beta-D-Glucose 6-phosphate <=> D-Glucono-1,5-lactone 6-phosphate. Reaction R02736 (LSCM1_02066), as in step 1 of module M00006. Alternatively: Reaction R10907 (LSCM1_02066), as in step 1 of module M00006.
2) D-Glucono-1,5-lactone 6-phosphate <=> 6-Phospho-D-gluconate. Reaction R02035 (LSCM1_04287), as in step 2 of module M00006.
3) 6-Phospho-D-gluconate <=> D-Ribulose 5-phosphate. Reaction R01528 (LSCM1_01093), as in step 3 of module M00006. Alternatively: Reaction R10221 (LSCM1_01093), as in step 3 of module M00006.
4) D-Ribulose 5-phosphate <=> D-Xylulose 5-phosphate (R01529, EC 5.1.3.1). Catalysed by ribulose-phosphate 3-epimerase: LSCM1_01128 (92511265), LSCM1_02658 (92512748).
5) From the product of step 3: D-Ribulose 5-phosphate <=> D-Ribose 5-phosphate. Reaction R01056. No gene is listed for this step.
6) D-Ribose 5-phosphate + D-Xylulose 5-phosphate <=> Sedoheptulose 7-phosphate + D-Glyceraldehyde 3-phosphate. Sedoheptulose 7-phosphate + D-Glyceraldehyde 3-phosphate <=> D-Ribose 5-phosphate + D-Xylulose 5-phosphate (R01641, EC 2.2.1.1). Catalysed by transketolase: LSCM1_05166 (92515151).
7) Sedoheptulose 7-phosphate + D-Glyceraldehyde 3-phosphate <=> D-Erythrose 4-phosphate + D-Fructose 6-phosphate (R08575, EC 2.2.1.2). Catalysed by transaldolase: LSCM1_05711 (92515668).
8) D-Erythrose 4-phosphate + D-Xylulose 5-phosphate <=> D-Fructose 6-phosphate + D-Glyceraldehyde 3-phosphate. D-Fructose 6-phosphate + D-Glyceraldehyde 3-phosphate <=> D-Erythrose 4-phosphate + D-Xylulose 5-phosphate (R01067, EC 2.2.1.1). Catalysed by transketolase: LSCM1_05166.
9) D-Fructose 6-phosphate <=> alpha-D-Glucose 6-phosphate. alpha-D-Glucose 6-phosphate <=> D-Fructose 6-phosphate (R13199, EC 5.3.1.9). Catalysed by glucose-6-phosphate isomerase: LSCM1_07862 (92517728).
10) alpha-D-Glucose 6-phosphate <=> beta-D-Glucose 6-phosphate (R02739, EC 5.1.3.15, 5.3.1.9). Catalysed by glucose-6-phosphate 1-epimerase: LSCM1_02365 (92512460); glucose-6-phosphate isomerase: LSCM1_07862.

Reductive pentose phosphate cycle (Calvin cycle) (module M00165, partly present)
1) CO2 + D-Ribulose 1,5-bisphosphate <=> 3-Phospho-D-glycerate. Reaction R00024. No gene is listed for this step.
2) 3-Phospho-D-glycerate <=> 3-Phospho-D-glyceroyl phosphate. ATP + 3-Phospho-D-glycerate <=> ADP + 3-Phospho-D-glyceroyl phosphate (R01512, EC 2.7.2.3). Catalysed by phosphoglycerate kinase: LSCM1_03964 (92514004), LSCM1_06353 (92516296).
3) 3-Phospho-D-glyceroyl phosphate <=> D-Glyceraldehyde 3-phosphate. D-Glyceraldehyde 3-phosphate + Orthophosphate + NAD+ <=> 3-Phospho-D-glyceroyl phosphate + NADH + H+ (R01061, EC 1.2.1.12). Catalysed by glyceraldehyde 3-phosphate dehydrogenase (phosphorylating): LSCM1_00244 (92510408), LSCM1_01237 (92511371), LSCM1_03919 (92513962).
4) D-Glyceraldehyde 3-phosphate <=> Glycerone phosphate (R01015, EC 5.3.1.1). Catalysed by triosephosphate isomerase (TIM): LSCM1_05033 (92515022).
5) D-Glyceraldehyde 3-phosphate + Glycerone phosphate <=> D-Fructose 1,6-bisphosphate. D-Fructose 1,6-bisphosphate <=> Glycerone phosphate + D-Glyceraldehyde 3-phosphate (R01068, EC 4.1.2.13). Catalysed by fructose-bisphosphate aldolase, class I: LSCM1_00129 (92510299).
6) D-Fructose 1,6-bisphosphate <=> D-Fructose 6-phosphate. D-Fructose 1,6-bisphosphate + H2O <=> D-Fructose 6-phosphate + Orthophosphate (R00762, EC 3.1.3.11). Catalysed by fructose-1,6-bisphosphatase I: LSCM1_07507 (92517387).
7) D-Fructose 6-phosphate + D-Glyceraldehyde 3-phosphate <=> D-Erythrose 4-phosphate + D-Xylulose 5-phosphate. Reaction R01067 (LSCM1_05166), as in step 8 of module M00004.
8) D-Erythrose 4-phosphate + Glycerone phosphate <=> Sedoheptulose 1,7-bisphosphate. Sedoheptulose 1,7-bisphosphate <=> Glycerone phosphate + D-Erythrose 4-phosphate (R01829, EC 4.1.2.13). Catalysed by fructose-bisphosphate aldolase, class I: LSCM1_00129.
9) From the product of step 7: D-Erythrose 4-phosphate + D-Fructose 6-phosphate <=> Sedoheptulose 7-phosphate + D-Glyceraldehyde 3-phosphate. Reaction R08575 (LSCM1_05711), as in step 7 of module M00004.
10) From the product of step 8: Sedoheptulose 1,7-bisphosphate <=> Sedoheptulose 7-phosphate. Reaction R01845. No gene is listed for this step.
11) Sedoheptulose 7-phosphate + D-Glyceraldehyde 3-phosphate <=> D-Ribose 5-phosphate + D-Xylulose 5-phosphate. Reaction R01641 (LSCM1_05166), as in step 6 of module M00004.
12) D-Ribose 5-phosphate <=> D-Ribulose 5-phosphate. Reaction R01056. No gene is listed for this step.
13) From the product of step 11: D-Xylulose 5-phosphate <=> D-Ribulose 5-phosphate. Reaction R01529 (LSCM1_01128, LSCM1_02658), as in step 4 of module M00004.
14) D-Ribulose 5-phosphate <=> D-Ribulose 1,5-bisphosphate. Reaction R01523. No gene is listed for this step.

C4-dicarboxylic acid cycle, NAD - malic enzyme type (module M00171, partly present)
1) Phosphoenolpyruvate <=> Oxaloacetate. Reaction R00345. No gene is listed for this step.
2) Oxaloacetate <=> L-Aspartate. L-Aspartate + 2-Oxoglutarate <=> Oxaloacetate + L-Glutamate (R00355, EC 2.6.1.1). Catalysed by aspartate aminotransferase, cytoplasmic: LSCM1_00835 (92510981); aspartate aminotransferase, mitochondrial: LSCM1_04986 (92514979).
3) L-Aspartate <=> Oxaloacetate. Reaction R00355 (LSCM1_00835, LSCM1_04986), as in step 2 of module M00171.
4) Oxaloacetate <=> (S)-Malate. (S)-Malate + NAD+ <=> Oxaloacetate + NADH + H+ (R00342, EC 1.1.1.37). Catalysed by malate dehydrogenase: LSCM1_03325 (92513382); malate dehydrogenase: LSCM1_06261 (92516204).
5) (S)-Malate <=> Pyruvate. Reaction R00214. No gene is listed for this step.
6) Pyruvate <=> L-Alanine. L-Alanine + 2-Oxoglutarate <=> Pyruvate + L-Glutamate (R00258, EC 2.6.1.2). Catalysed by alanine transaminase: LSCM1_07873 (92517738).
7) L-Alanine <=> Pyruvate. Reaction R00258 (LSCM1_07873), as in step 6 of module M00171.
8) Pyruvate <=> Phosphoenolpyruvate. ATP + Pyruvate + Orthophosphate <=> AMP + Phosphoenolpyruvate + Diphosphate (R00206, EC 2.7.9.1). Catalysed by pyruvate, orthophosphate dikinase: LSCM1_06607 (92516532).

Further reactions
* Acetyl-CoA <=> Malonyl-CoA. ATP + Acetyl-CoA + HCO3- <=> ADP + Orthophosphate + Malonyl-CoA (R00742, EC 6.4.1.2). Catalysed by acetyl-CoA carboxylase / biotin carboxylase 1: LSCM1_01612 (92511726).
* 3-Hydroxypropionyl-CoA <=> Propenoyl-CoA. 3-Hydroxypropionyl-CoA <=> Propenoyl-CoA + H2O (R03045, EC 4.2.1.17). Catalysed by enoyl-CoA hydratase: LSCM1_04518 (92514534).
* Propanoyl-CoA <=> (S)-Methylmalonyl-CoA. ATP + Propanoyl-CoA + HCO3- <=> ADP + Orthophosphate + (S)-Methylmalonyl-CoA (R01859, EC 6.4.1.3). Catalysed by propionyl-CoA carboxylase alpha subunit: LSCM1_08142 (92517994); propionyl-CoA carboxylase beta subunit: LSCM1_03061 (92513125).
* (S)-Methylmalonyl-CoA <=> (R)-Methylmalonyl-CoA. (R)-Methylmalonyl-CoA <=> (S)-Methylmalonyl-CoA (R02765, EC 5.1.99.1). Catalysed by methylmalonyl-CoA/ethylmalonyl-CoA epimerase: LSCM1_04005 (92514043).
* (R)-Methylmalonyl-CoA <=> Succinyl-CoA (R00833, EC 5.4.99.2). Catalysed by methylmalonyl-CoA mutase: LSCM1_03374 (92513430).
* Succinate <=> Fumarate. Quinone + Succinate <=> Hydroquinone + Fumarate (R02164, EC 1.3.5.1). Catalysed by succinate dehydrogenase (ubiquinone) flavoprotein subunit: LSCM1_05122 (92515107).
* Fumarate <=> (S)-Malate. (S)-Malate <=> Fumarate + H2O (R01082, EC 4.2.1.2). Catalysed by fumarate hydratase, class I: LSCM1_04484 (92514502), LSCM1_04981 (92514974).
* Crotonoyl-CoA <=> (S)-3-Hydroxybutanoyl-CoA. (S)-3-Hydroxybutanoyl-CoA <=> Crotonoyl-CoA + H2O (R03026, EC 4.2.1.17). Catalysed by enoyl-CoA hydratase: LSCM1_04518.
* (S)-3-Hydroxybutanoyl-CoA <=> Acetoacetyl-CoA. (S)-3-Hydroxybutanoyl-CoA + NAD+ <=> Acetoacetyl-CoA + NADH + H+ (R01975, EC 1.1.1.35). Catalysed by 3-hydroxyacyl-CoA dehydrogenase: LSCM1_00117 (92510288).
* Acetoacetyl-CoA <=> Acetyl-CoA. 2 Acetyl-CoA <=> CoA + Acetoacetyl-CoA (R00238, EC 2.3.1.16). Catalysed by acetyl-CoA acyltransferase: LSCM1_01470 (92511593), LSCM1_01471 (92511594), LSCM1_06080 (92516024).
* 2-Oxoglutarate <=> Isocitrate. Isocitrate + NADP+ <=> 2-Oxoglutarate + CO2 + NADPH + H+ (R00267, EC 1.1.1.42). Catalysed by isocitrate dehydrogenase: LSCM1_02762 (92512849), LSCM1_07033 (92516937).
* Isocitrate <=> cis-Aconitate. Isocitrate <=> cis-Aconitate + H2O (R01900, EC 4.2.1.3). Catalysed by aconitate hydratase: LSCM1_06696 (92516618).
* cis-Aconitate <=> Citrate. Citrate <=> cis-Aconitate + H2O (R01325, EC 4.2.1.3). Catalysed by aconitate hydratase: LSCM1_06696.
* (2S)-Ethylmalonyl-CoA <=> (2R)-Ethylmalonyl-CoA (R09979, EC 5.1.99.1). Catalysed by methylmalonyl-CoA/ethylmalonyl-CoA epimerase: LSCM1_04005.
* Oxaloacetate + Acetyl-CoA <=> Citrate. Citrate + CoA <=> Acetyl-CoA + H2O + Oxaloacetate (R00351, EC 2.3.3.1). Catalysed by citrate synthase: LSCM1_06715 (92516637), LSCM1_06716 (92516638).
* Isocitrate <=> Oxalosuccinate. Isocitrate + NADP+ <=> Oxalosuccinate + NADPH + H+ (R01899, EC 1.1.1.42). Catalysed by isocitrate dehydrogenase: LSCM1_02762, LSCM1_07033.
* Oxalosuccinate <=> 2-Oxoglutarate. Oxalosuccinate <=> 2-Oxoglutarate + CO2 (R00268, EC 1.1.1.42). Catalysed by isocitrate dehydrogenase: LSCM1_02762, LSCM1_07033.
* 2-Oxoglutarate <=> L-Glutamate. L-Glutamate + NADP+ + H2O <=> 2-Oxoglutarate + Ammonia + NADPH + H+ (R00248, EC 1.4.1.4). Catalysed by glutamate dehydrogenase (NADP+): LSCM1_03330 (92513387).
* 5-Oxopentanoate <=> Glutarate. 5-Oxopentanoate + NAD+ + H2O <=> Glutarate + NADH + H+ (R02401, EC 1.2.1.20). Catalysed by succinate-semialdehyde dehydrogenase / glutarate-semialdehyde dehydrogenase: LSCM1_00178 (92510343).
* Glycine <=> L-Serine. 5,10-Methylenetetrahydrofolate + Glycine + H2O <=> Tetrahydrofolate + L-Serine (R00945, EC 2.1.2.1). Catalysed by glycine hydroxymethyltransferase: LSCM1_03268 (92513326), LSCM1_04930 (92514924).
* 2-Phospho-D-glycerate <=> Phosphoenolpyruvate. 2-Phospho-D-glycerate <=> Phosphoenolpyruvate + H2O (R00658, EC 4.2.1.11). Catalysed by enolase 1/2/3: LSCM1_02034 (92512140), LSCM1_04911 (92514905), LSCM1_04912 (92514906), LSCM1_04913 (92514907), LSCM1_04914 (92514908).
* 5-Carboxy-2-pentenoyl-CoA <=> (3S)-3-Hydroxyadipyl-CoA. 5-Carboxy-2-pentenoyl-CoA + H2O <=> (3S)-3-Hydroxyadipyl-CoA (R06942, EC 4.2.1.17). Catalysed by enoyl-CoA hydratase: LSCM1_04518.
* (3S)-3-Hydroxyadipyl-CoA <=> 3-Oxoadipyl-CoA. (3S)-3-Hydroxyadipyl-CoA + NAD+ <=> 3-Oxoadipyl-CoA + NADH + H+ (R06941, EC 1.1.1.35). Catalysed by 3-hydroxyacyl-CoA dehydrogenase: LSCM1_00117.
* 3-Oxoadipyl-CoA <=> Succinyl-CoA. Succinyl-CoA + Acetyl-CoA <=> CoA + 3-Oxoadipyl-CoA (R00829, EC 2.3.1.16). Catalysed by acetyl-CoA acyltransferase: LSCM1_01470, LSCM1_01471, LSCM1_06080.
* Acetate <=> Acetyl-CoA. ATP + Acetate + CoA <=> AMP + Diphosphate + Acetyl-CoA (R00235, EC 6.2.1.1). Catalysed by acetyl-CoA synthetase: LSCM1_06053 (92515997), LSCM1_06082 (92516026).
* Formate + Tetrahydrofolate <=> 10-Formyltetrahydrofolate. Tetrahydrofolate + Formate + ATP <=> ADP + Orthophosphate + 10-Formyltetrahydrofolate (R00943, EC 6.3.4.3). Catalysed by methylenetetrahydrofolate dehydrogenase (NADP+) / methenyltetrahydrofolate cyclohydrolase / formyltetrahydrofolate synthetase: LSCM1_03876 (92513921).
* 10-Formyltetrahydrofolate <=> 5,10-Methenyltetrahydrofolate. 5,10-Methenyltetrahydrofolate + H2O <=> 10-Formyltetrahydrofolate + H+ (R01655, EC 3.5.4.9). Catalysed by methylenetetrahydrofolate dehydrogenase (NADP+) / methenyltetrahydrofolate cyclohydrolase / formyltetrahydrofolate synthetase: LSCM1_03876.
* 5,10-Methenyltetrahydrofolate <=> 5,10-Methylenetetrahydrofolate. 5,10-Methylenetetrahydrofolate + NADP+ <=> 5,10-Methenyltetrahydrofolate + NADPH (R01220, EC 1.5.1.5). Catalysed by methylenetetrahydrofolate dehydrogenase (NADP+) / methenyltetrahydrofolate cyclohydrolase / formyltetrahydrofolate synthetase: LSCM1_03876.
* (2R)-3-Sulfolactate <=> 3-Sulfopyruvate. (2R)-3-Sulfolactate + NAD+ <=> 3-Sulfopyruvate + NADH + H+ (R07136, EC 1.1.1.37). Catalysed by malate dehydrogenase: LSCM1_03325; malate dehydrogenase: LSCM1_06261.
* Glycerone <=> Glycerone phosphate. ATP + Glycerone <=> ADP + Glycerone phosphate (R01011, EC 2.7.1.29). Catalysed by triose/dihydroxyacetone kinase / FAD-AMP lyase (cyclizing): LSCM1_07040 (92516943).
* D-Fructose 6-phosphate <=> D-Fructose 1,6-bisphosphate. ATP + D-Fructose 6-phosphate <=> ADP + D-Fructose 1,6-bisphosphate (R00756, EC 2.7.1.11). Catalysed by 6-phosphofructokinase 1: LSCM1_04537 (92514553).
* Oxaloacetate <=> Phosphoenolpyruvate. ATP + Oxaloacetate <=> ADP + Phosphoenolpyruvate + CO2 (R00341, EC 4.1.1.49). Catalysed by phosphoenolpyruvate carboxykinase (ATP): LSCM1_03530 (92513581), LSCM1_03531 (92513582).
* Acetaldehyde <=> Acetate. Acetaldehyde + NAD+ + H2O <=> Acetate + NADH + H+ (R00710, EC 1.2.1.3). Catalysed by aldehyde dehydrogenase (NAD+): LSCM1_05316 (92515299).
* Succinate <=> Succinyl-CoA. ITP + Succinate + CoA <=> IDP + Orthophosphate + Succinyl-CoA (R00727, EC 6.2.1.4). Catalysed by succinyl-CoA synthetase alpha subunit: LSCM1_05430 (92515406), LSCM1_05431 (92515407); succinyl-CoA synthetase beta subunit: LSCM1_00313 (92510477).
* Pyruvate <=> Phosphoenolpyruvate. ATP + Pyruvate <=> ADP + Phosphoenolpyruvate (R00200, EC 2.7.1.40). Catalysed by pyruvate kinase: LSCM1_00759 (92510909), LSCM1_00760 (92510910), LSCM1_07253 (92517146).
* Pyruvate <=> Acetyl-CoA. Pyruvate + CoA + NAD+ <=> Acetyl-CoA + CO2 + NADH + H+ (R00209, EC 1.2.1.104). Catalysed by pyruvate dehydrogenase E1 component subunit alpha: LSCM1_06780 (92516698); pyruvate dehydrogenase E1 component subunit beta: LSCM1_05388 (92515365); dihydrolipoyl dehydrogenase: LSCM1_01574 (92511690), LSCM1_01993 (92512100), LSCM1_04471 (92514490); pyruvate dehydrogenase E2 component (dihydrolipoyllysine-residue acetyltransferase): LSCM1_00279 (92510443), LSCM1_04639 (92514649).
* Pyruvate + Succinate semialdehyde <=> 2,4-Dihydroxyhept-2-enedioate. Succinate semialdehyde + Pyruvate <=> 2,4-Dihydroxyhept-2-enedioate (R01647, EC 4.1.2.52). Catalysed by 4-hydroxy-2-oxoheptanedioate aldolase: LSCM1_05417 (92515393).
* Succinate semialdehyde <=> Succinate. Succinate semialdehyde + NAD+ + H2O <=> Succinate + NADH + H+ (R00713, EC 1.2.1.16). Catalysed by succinate-semialdehyde dehydrogenase / glutarate-semialdehyde dehydrogenase: LSCM1_00178.
* Succinate semialdehyde <=> Succinate. Succinate semialdehyde + NADP+ + H2O <=> Succinate + NADPH + H+ (R00714, EC 1.2.1.16, 1.2.1.79). Catalysed by succinate-semialdehyde dehydrogenase / glutarate-semialdehyde dehydrogenase: LSCM1_00178.
* L-Glutamate <=> 2-Oxoglutarate. L-Glutamate + NAD+ + H2O <=> 2-Oxoglutarate + Ammonia + NADH + H+ (R00243, EC 1.4.1.2). Catalysed by glutamate dehydrogenase: LSCM1_06943 (92516854).
* 2-Oxoglutarate <=> Succinyl-CoA. 2-Oxoglutarate + CoA + NAD+ <=> Succinyl-CoA + CO2 + NADH + H+ (R08549, EC 1.2.1.105). Catalysed by 2-oxoglutarate dehydrogenase E1 component: LSCM1_00372 (92510536), LSCM1_03433 (92513487); dihydrolipoyl dehydrogenase: LSCM1_01574, LSCM1_01993, LSCM1_04471; 2-oxoglutarate dehydrogenase E2 component (dihydrolipoamide succinyltransferase): LSCM1_03276 (92513334).
* L-Glutamate <=> L-Glutamyl-tRNA(Glu). tRNA(Glu) + L-Glutamate + ATP <=> L-Glutamyl-tRNA(Glu) + Diphosphate + AMP (R05578, EC 6.1.1.17). Catalysed by glutamyl-tRNA synthetase: LSCM1_03949 (92513990).
* D-Ribose 5-phosphate <=> 5-Phospho-alpha-D-ribose 1-diphosphate. ATP + D-Ribose 5-phosphate <=> AMP + 5-Phospho-alpha-D-ribose 1-diphosphate (R01049, EC 2.7.6.1). Catalysed by ribose-phosphate pyrophosphokinase: LSCM1_00572 (92510732), LSCM1_02698 (92512787), LSCM1_07191 (92517087), LSCM1_07231 (92517126).
* L-Serine <=> O-Acetyl-L-serine. L-Serine + Acetyl-CoA <=> O-Acetyl-L-serine + CoA (R00586, EC 2.3.1.30). Catalysed by serine O-acetyltransferase: LSCM1_02308 (92512403).
* Hydrogen sulfide + O-Acetyl-L-serine <=> Acetate + L-Cysteine. O-Acetyl-L-serine + Hydrogen sulfide <=> L-Cysteine + Acetate (R00897, EC 2.5.1.47). Catalysed by cysteine synthase: LSCM1_00384 (92510548).
* L-Serine <=> 5,10-Methylenetetrahydromethanopterin. L-Serine + 5,6,7,8-Tetrahydromethanopterin <=> 5,10-Methylenetetrahydromethanopterin + Glycine + H2O (R09099, EC 2.1.2.1). Catalysed by glycine hydroxymethyltransferase: LSCM1_03268, LSCM1_04930.
* 2-Phospho-D-glycerate <=> 3-Phospho-D-glycerate (R01518, EC 5.4.2.12). Catalysed by 2,3-bisphosphoglycerate-independent phosphoglycerate mutase: LSCM1_00710 (92510864).
* alpha-D-Glucose 6-phosphate <=> beta-D-Fructose 6-phosphate (R02740, EC 5.3.1.9). Catalysed by glucose-6-phosphate isomerase: LSCM1_07862.
* D-Gluconic acid <=> 6-Phospho-D-gluconate. ATP + D-Gluconic acid <=> ADP + 6-Phospho-D-gluconate (R01737, EC 2.7.1.12). Catalysed by gluconokinase: LSCM1_03129 (92513193).
* 3-Oxopimeloyl-CoA <=> Glutaryl-CoA. 3-Oxopimeloyl-CoA + CoA <=> Glutaryl-CoA + Acetyl-CoA (R05586, EC 2.3.1.16). Catalysed by acetyl-CoA acyltransferase: LSCM1_01470, LSCM1_01471, LSCM1_06080.
* Ammonia <=> L-Glutamine. ATP + L-Glutamate + Ammonia <=> ADP + Orthophosphate + L-Glutamine (R00253, EC 6.3.1.2). Catalysed by glutamine synthetase: LSCM1_07949 (92517809).
* Thiosulfate <=> Sulfite. Thiosulfate + Cyanide ion <=> Sulfite + Thiocyanate (R01931, EC 2.8.1.1). Catalysed by thiosulfate/3-mercaptopyruvate sulfurtransferase: LSCM1_07774 (92517643).
* D-Glucose 1-phosphate <=> UDP-glucose. UTP + D-Glucose 1-phosphate <=> Diphosphate + UDP-glucose (R00289, EC 2.7.7.64, 2.7.7.9). Catalysed by UTP--glucose-1-phosphate uridylyltransferase: LSCM1_06745 (92516665); UDP-sugar pyrophosphorylase: LSCM1_05597 (92515557).
* Ethanol <=> Acetaldehyde. Ethanol + NADP+ <=> Acetaldehyde + NADPH + H+ (R00746, EC 1.1.1.2). Catalysed by alcohol dehydrogenase (NADP+): LSCM1_06034 (92515979).
* D-Fructose 1-phosphate <=> Glycerone phosphate. D-Fructose 1-phosphate <=> Glycerone phosphate + D-Glyceraldehyde (R02568, EC 4.1.2.13). Catalysed by fructose-bisphosphate aldolase, class I: LSCM1_00129.
* alpha-D-Glucose <=> beta-D-Glucose (R01602, EC 5.1.3.3). Catalysed by aldose 1-epimerase: LSCM1_00850 (92510995), LSCM1_00851 (92510996), LSCM1_06041 (92515985).
* beta-D-Glucose <=> beta-D-Glucose 6-phosphate. ATP + beta-D-Glucose <=> ADP + beta-D-Glucose 6-phosphate (R01600, EC 2.7.1.1, 2.7.1.2). Catalysed by hexokinase: LSCM1_04603 (92514616); glucokinase: LSCM1_00240 (92510404).
* alpha-D-Glucose <=> alpha-D-Glucose 6-phosphate. ATP + alpha-D-Glucose <=> ADP + alpha-D-Glucose 6-phosphate (R01786, EC 2.7.1.1, 2.7.1.2). Catalysed by hexokinase: LSCM1_04603; glucokinase: LSCM1_00240.
* D-Glucose 1-phosphate <=> alpha-D-Glucose 6-phosphate (R00959, EC 5.4.2.2). Catalysed by phosphoglucomutase: LSCM1_02406 (92512501), LSCM1_04648 (92514658).
* D-Glucuronate 1-phosphate <=> UDP-glucuronate. UTP + D-Glucuronate 1-phosphate <=> Diphosphate + UDP-glucuronate (R01381, EC 2.7.7.64). Catalysed by UDP-sugar pyrophosphorylase: LSCM1_05597.
* L-Homoserine <=> O-Phospho-L-homoserine. ATP + L-Homoserine <=> ADP + O-Phospho-L-homoserine (R01771, EC 2.7.1.39). Catalysed by homoserine kinase: LSCM1_03931 (92513974).
* O-Phospho-L-homoserine <=> L-Threonine. O-Phospho-L-homoserine + H2O <=> L-Threonine + Orthophosphate (R01466, EC 4.2.3.1). Catalysed by threonine synthase: LSCM1_04835 (92514835).
* L-Threonine <=> Glycine. L-Threonine <=> Glycine + Acetaldehyde (R00751, EC 4.1.2.48). Catalysed by threonine aldolase: LSCM1_08188 (92518038).
* L-Homoserine <=> L-Aspartate 4-semialdehyde. L-Homoserine + NAD+ <=> L-Aspartate 4-semialdehyde + NADH + H+ (R01773, EC 1.1.1.3). Catalysed by homoserine dehydrogenase: LSCM1_07282 (92517171).
* L-Homoserine <=> L-Aspartate 4-semialdehyde. L-Homoserine + NADP+ <=> L-Aspartate 4-semialdehyde + NADPH + H+ (R01775, EC 1.1.1.3). Catalysed by homoserine dehydrogenase: LSCM1_07282.
* 6-Hydroxyhexanoic acid <=> Adipate semialdehyde. 6-Hydroxyhexanoic acid + NADP+ <=> Adipate semialdehyde + NADPH + H+ (R05231, EC 1.1.1.2). Catalysed by alcohol dehydrogenase (NADP+): LSCM1_06034.
* 7-Methyl-3-oxo-6-octenoyl-CoA <=> 5-Methylhex-4-enoyl-CoA + Acetyl-CoA. 7-Methyl-3-oxo-6-octenoyl-CoA + CoA <=> 5-Methylhex-4-enoyl-CoA + Acetyl-CoA (R08091, EC 2.3.1.16). Catalysed by acetyl-CoA acyltransferase: LSCM1_01470, LSCM1_01471, LSCM1_06080.
* 3-Hydroxy-5-methylhex-4-enoyl-CoA <=> 5-Methyl-3-oxo-4-hexenoyl-CoA. 3-Hydroxy-5-methylhex-4-enoyl-CoA + NAD+ <=> 5-Methyl-3-oxo-4-hexenoyl-CoA + NADH + H+ (R08094, EC 1.1.1.35). Catalysed by 3-hydroxyacyl-CoA dehydrogenase: LSCM1_00117.
* 5-Methyl-3-oxo-4-hexenoyl-CoA <=> 3-Methylcrotonyl-CoA. 5-Methyl-3-oxo-4-hexenoyl-CoA + CoA <=> 3-Methylcrotonyl-CoA + Acetyl-CoA (R08095, EC 2.3.1.16). Catalysed by acetyl-CoA acyltransferase: LSCM1_01470, LSCM1_01471, LSCM1_06080.
* Chloroacetaldehyde <=> Chloroacetic acid. Chloroacetaldehyde + NAD+ + H2O <=> Chloroacetic acid + NADH + H+ (R05286, EC 1.2.1.3). Catalysed by aldehyde dehydrogenase (NAD+): LSCM1_05316.
* trans-3-Chloroallyl aldehyde <=> trans-3-Chloroacrylic acid. trans-3-Chloroallyl aldehyde + H2O <=> trans-3-Chloroacrylic acid + 2 H+ (R05237, EC 1.2.1.3). Catalysed by aldehyde dehydrogenase (NAD+): LSCM1_05316.
* cis-3-Chloroallyl aldehyde <=> cis-3-Chloroacrylic acid. cis-3-Chloroallyl aldehyde + H2O <=> cis-3-Chloroacrylic acid + 2 H+ (R05238, EC 1.2.1.3). Catalysed by aldehyde dehydrogenase (NAD+): LSCM1_05316.
* Benzoylacetyl-CoA <=> Benzoyl-CoA. Benzoylacetyl-CoA + CoA <=> Benzoyl-CoA + Acetyl-CoA (R05506, EC 2.3.1.16). Catalysed by acetyl-CoA acyltransferase: LSCM1_01470, LSCM1_01471, LSCM1_06080.
* 3,24-Dioxocholest-4-en-26-oyl-CoA <=> 3-Oxochol-4-en-24-oyl-CoA. 3,24-Dioxocholest-4-en-26-oyl-CoA + CoA <=> 3-Oxochol-4-en-24-oyl-CoA + Propanoyl-CoA (R13467, EC 2.3.1.16). Catalysed by acetyl-CoA acyltransferase: LSCM1_01470, LSCM1_01471, LSCM1_06080.
* 3,22-Dioxochol-4-en-24-oyl-CoA <=> 3-Oxopregnene-20-carboxyl-CoA. 3,22-Dioxochol-4-en-24-oyl-CoA + CoA <=> 3-Oxopregnene-20-carboxyl-CoA + Acetyl-CoA (R13471, EC 2.3.1.16). Catalysed by acetyl-CoA acyltransferase: LSCM1_01470, LSCM1_01471, LSCM1_06080.
* 3-[(3aS,4S,5R,7aS)-5-Hydroxy-7a-methyl-1-oxooctahydro-1H-inden-4-yl]-3-oxopropanoyl-CoA <=> (3aS,4S,5R,7aS)-5-Hydroxy-7a-methyl-1-oxooctahydro-1H-indene-4-carboxyl-CoA + Acetyl-CoA. 3-[(3aS,4S,5R,7aS)-5-Hydroxy-7a-methyl-1-oxooctahydro-1H-inden-4-yl]-3-oxopropanoyl-CoA + CoA <=> (3aS,4S,5R,7aS)-5-Hydroxy-7a-methyl-1-oxooctahydro-1H-indene-4-carboxyl-CoA + Acetyl-CoA (R13479, EC 2.3.1.16). Catalysed by acetyl-CoA acyltransferase: LSCM1_01470, LSCM1_01471, LSCM1_06080.
* 9-Carboxy-6-methyl-3,7-dioxononanoyl-CoA <=> 7-Carboxy-4-methyl-5-oxoheptanoyl-CoA. 9-Carboxy-6-methyl-3,7-dioxononanoyl-CoA + CoA <=> 7-Carboxy-4-methyl-5-oxoheptanoyl-CoA + Acetyl-CoA (R13483, EC 2.3.1.16). Catalysed by acetyl-CoA acyltransferase: LSCM1_01470, LSCM1_01471, LSCM1_06080.

Modules complete in this genome
* Pentose phosphate pathway, oxidative phase, glucose-6P => ribulose-5P (M00006)
